One subsystem of Lactobacillus plantarum strain MF1298 (Tjmoutinho/Lactobacillus), a genome-scale metabolic model of Lactiplantibacillus plantarum: 17 reactions and 18 genes.
The model file names no subsystems; reactions are grouped by the subsystem or pathway that their identifiers have in BiGG, VMH, KEGG or MetaCyc, so a group may be only a fragment of its pathway.

1. acetyl-CoA:L-serine O-acetyltransferase, EC 2.3.1.30
   Acetyl-CoA + L-Serine → CoA + O-Acetyl-L-serine  (cytosol)
   Genes: 1590_._323_._peg_._219

2. Methylthioadenosine methylthioribohydrolase, EC 3.2.2.16, 3.2.2.9
   H2O + 5-Methylthioadenosine ⇌ Adenine + 5-Methylthio-D-ribose  (cytosol)
   Genes: 1590_._323_._peg_._1832 and 1590_._323_._peg_._1832

3. S-Adenosyl-L-homocysteine homocysteinylribohydrolase, EC 3.2.2.9
   H2O + S-Adenosyl-homocysteine ⇌ Adenine + S-Ribosylhomocysteine  (cytosol)
   Genes: 1590_._323_._peg_._1832 and 1590_._323_._peg_._1832

4. L-Cysteine hydrogen-sulfide-lyase (deaminating; pyruvate-forming), EC 4.1.99.1, 4.4.1.1, 4.4.1.28
   H2O + L-Cysteine → NH3 + Pyruvate + H+ + H2S  (cytosol)
   Genes: 1590_._323_._peg_._220

5. O4-succinyl-L-homoserine:hydrogen sulfide S-(3-amino-3-carboxypropyl)transferase, EC 2.5.1.-, 2.5.1.48
   H2S + O-Succinyl-L-homoserine → Succinate + Homocysteine  (cytosol)
   Genes: 1590_._323_._peg_._2132

6. S-Adenosyl-L-methionine:L-homocysteine S-methyltransferase, EC 2.1.1.10
   S-Adenosyl-L-methionine + Homocysteine → S-Adenosyl-homocysteine + L-Methionine + H+  (cytosol)
   Genes: 1590_._323_._peg_._1038

7. S-Adenosyl-L-homocysteine hydrolase, EC 3.3.1.1
   H2O + S-Adenosyl-homocysteine ⇌ Homocysteine + Adenosine  (cytosol)
   Genes: 1590_._323_._peg_._1384

8. 5-Methyltetrahydropteroyltri-L-glutamate:L-homocysteine S-methyltransferase, EC 2.1.1.14
   Homocysteine + 5-Methyltetrahydropteroyltri-L-glutamate ⇌ L-Methionine + Tetrahydropteroyltri-L-glutamate  (cytosol)
   Genes: 1590_._323_._peg_._1151 or 1590_._323_._peg_._1556

9. ATP:L-methionine S-adenosyltransferase, EC 2.5.1.6
   H2O + ATP + L-Methionine → Phosphate + PPi + S-Adenosyl-L-methionine + H+  (cytosol)
   Genes: 1590_._323_._peg_._1041

10. 2-keto-4-methylthiobutyrate transamination, EC 2.6.1.5, 2.6.1.57
   L-Glutamate + 4-methylthio 2-oxobutyrate ⇌ 2-Oxoglutarate + L-Methionine  (cytosol)
   Genes: 1590_._323_._peg_._303

11. O-acetyl-L-homoserine:hydrogen sulfide S-(3-amino-3-carboxypropyl)transferase, EC 2.5.1.49, 4.2.99.10
   H2S + O-Acetyl-L-homoserine → Acetate + Homocysteine  (cytosol)
   Genes: 1590_._323_._peg_._2132

12. O-Acetyl-L-homoserine succinate-lyase (adding cysteine), EC 2.5.1.48
   L-Cysteine + O-Acetyl-L-homoserine ⇌ Acetate + H+ + Cystathionine  (cytosol)
   Genes: 1590_._323_._peg_._2207

13. Acetyl-CoA:L-homoserine O-acetyltransferase, EC 2.3.1.31
   Acetyl-CoA + L-Homoserine → CoA + O-Acetyl-L-homoserine  (cytosol)
   Genes: 1590_._323_._peg_._448

14. O-acetyl-L-homoserine acetate-lyase (L-homocysteine forming)
   H2S2O3 + O-Acetyl-L-homoserine + trdrd → Acetate + H+ + Sulfite + Homocysteine + trdox  (cytosol)
   Genes: 1590_._323_._peg_._2132

15. 3-Mercaptolactate:NAD+ oxidoreductase, EC 1.1.1.27
   NAD + 3-Mercaptolactate ⇌ NADH + H+ + Mercaptopyruvate  (cytosol)
   Genes: 1590_._323_._peg_._1984 or 1590_._323_._peg_._312 or 1590_._323_._peg_._458 or 1590_._323_._peg_._892 or 1590_._323_._peg_._996

16. Succinyl-CoA:L-homoserine O-succinyltransferase, EC 2.3.1.46
   Succinyl-CoA + L-Homoserine → CoA + O-Succinyl-L-homoserine  (cytosol)
   Genes: 1590_._323_._peg_._2133

17. O-Succinyl-L-homoserine succinate-lyase (deaminating; 2-oxobutanoate-forming), EC 2.5.1.48, 4.3.1.-
   H2O + O-Succinyl-L-homoserine → NH3 + Succinate + H+ + 2-Oxobutyrate  (cytosol)
   Genes: 1590_._323_._peg_._2207

Subsystem: Cysteine and methionine metabolism